Cardiolipin Biosynthesis CL(20:4(5Z,8Z,11Z,14Z)/18:2(9Z,11Z)/16:0/18:1(9Z)) (SMP0241787)

Organism: Homo sapiens
Category: Metabolite Pathway / Metabolic

Description:
Cardiolipin (CL) is an important component of the inner mitochondrial membrane where it constitutes about 20% of the total lipid composition. It is essential for the optimal function of numerous enzymes that are involved in mitochondrial energy metabolism (Wikipedia). Cardiolipin biosynthesis occurs mainly in the mitochondria, but there also exists an alternative synthesis route for CDP-diacylglycerol that takes place in the endoplasmic reticulum. This second route may supplement this pathway. All membrane-localized enzymes are coloured dark green in the image. First, dihydroxyacetone phosphate (or glycerone phosphate) from glycolysis is used by the cytosolic enzyme glycerol-3-phosphate dehydrogenase [NAD(+)] to synthesize sn-glycerol 3-phosphate. Second, the mitochondrial outer membrane enzyme glycerol-3-phosphate acyltransferase esterifies an acyl-group to the sn-1 position of sn-glycerol 3-phosphate to form 1-acyl-sn-glycerol 3-phosphate (lysophosphatidic acid or LPA). Third, the enzyme 1-acyl-sn-glycerol-3-phosphate acyltransferase converts LPA into phosphatidic acid (PA or 1,2-diacyl-sn-glycerol 3-phosphate) by esterifying an acyl-group to the sn-2 position of the glycerol backbone. PA is then transferred to the inner mitochondrial membrane to continue cardiolipin synthesis. Fourth, magnesium-dependent phosphatidate cytidylyltransferase catalyzes the conversion of PA into CDP-diacylglycerol. Fifth, CDP-diacylglycerol--glycerol-3-phosphate 3-phosphatidyltransferase synthesizes phosphatidylglycerophosphate (PGP). Sixth, phosphatidylglycerophosphatase and protein-tyrosine phosphatase dephosphorylates PGP to form phosphatidylglycerol (PG). Last, cardiolipin synthase catalyzes the synthesis of cardiolipin by transferring a phosphatidyl group from a second CDP-diacylglycerol to PG. It requires a divalent metal cation cofactor.

Reactions among these elements:
1. Dihydroxyacetone phosphate + NADH => Glycerol 3-phosphate + NAD; enzyme: Glycerol-3-phosphate dehydrogenase [NAD(+)], cytoplasmic (GPD1)
2. Arachidonyl-CoA + Glycerol 3-phosphate => Coenzyme A + LysoPA(20:4(5Z,8Z,11Z,14Z)/0:0); enzyme: Glycerol-3-phosphate acyltransferase (GPAM)

Proteins:
Glycerol-3-phosphate dehydrogenase [NAD(+)], cytoplasmic (GPD1, P21695); 1-Acyl-sn-glycerol-3-phosphate acyltransferase epsilon (AGPAT5, Q9NUQ2); Phosphatidate cytidylyltransferase 2 (CDS2, O95674); CDP-diacylglycerol--glycerol-3-phosphate 3-phosphatidyltransferase, mitochondrial (PGS1, Q32NB8); Phosphatidylglycerophosphatase and protein-tyrosine phosphatase 1 (PTPMT1, Q8WUK0); Cardiolipin synthase (CRLS1, Q9UJA2); Glycerol-3-phosphate acyltransferase

Genes in the diagram:
GPAM

Metabolites:
(9Z,11Z)-Octadecadienoyl-CoA; Arachidonyl-CoA; CDP-DG(16:0/18:1(9Z)); Coenzyme A; Cytidine monophosphate; Cytidine triphosphate; Dihydroxyacetone phosphate; Glycerol 3-phosphate; Hydrogen Ion; LysoPA(20:4(5Z,8Z,11Z,14Z)/0:0); NAD; NADH; PG(16:0/16:0); Phosphate; Pyrophosphate; Water

References:
PMID 16678169, PMID 21173190, PMID 22409430, PMID 16460752, PMID 24549054, PMID 7772607, PMID 14702039, PMID 17974005